One subsystem of SRR9220420.asm1 (Gibbons-Lab/2021_microbiome_course_data), a genome-scale metabolic model of an organism or community that the file does not name: 29 reactions and 27 genes.
The model file names no subsystems; reactions are grouped by the subsystem or pathway that their identifiers have in BiGG, VMH, KEGG or MetaCyc, so a group may be only a fragment of its pathway.

reaction | equation | compartment | EC | gene rule | PMID
Adenylosuccinate synthase | L-Aspartate + GTP + IMP → N6-(1,2-Dicarboxyethyl)-AMP + GDP + 2 H+ + Phosphate | cytosol | 6.3.4.4 | k141_70_45 | -
Adenylsuccinate lyase | N6-(1,2-Dicarboxyethyl)-AMP ⇌ AMP + Fumarate | cytosol | 4.3.2.2 | k141_70_8 | -
Adenylosuccinate lyase | (S)-2-[5-Amino-1-(5-phospho-D-ribosyl)imidazole-4-carboxamido]succinate ⇌ 5-Amino-1-(5-Phospho-D-ribosyl)imidazole-4-carboxamide + Fumarate | cytosol | 4.3.2.2 | k141_70_8 | -
Phosphoribosylaminoimidazolecarboxamide formyltransferase | 10-Formyltetrahydrofolate + 5-Amino-1-(5-Phospho-D-ribosyl)imidazole-4-carboxamide ⇌ 5-Formamido-1-(5-phospho-D-ribosyl)imidazole-4-carboxamide + 5,6,7,8-Tetrahydrofolate | cytosol | 2.1.2.3 | k141_37_25 | -
IMP cyclohydrolase | H2O + IMP ⇌ 5-Formamido-1-(5-phospho-D-ribosyl)imidazole-4-carboxamide | cytosol | 2.1.2.3, 3.5.4.10 | k141_37_25 | -
Phosphoribosylglycinamide formyltransferase | 10-Formyltetrahydrofolate + N1-(5-Phospho-D-ribosyl)glycinamide ⇌ N2-Formyl-N1-(5-phospho-D-ribosyl)glycinamide + H+ + 5,6,7,8-Tetrahydrofolate | cytosol | 2.1.2.2 | k141_70_46 or k141_70_58 | -
Phosphoribosylformylglycinamidine synthase | ATP + N2-Formyl-N1-(5-phospho-D-ribosyl)glycinamide + L-Glutamine + H2O → ADP + 2-(Formamido)-N1-(5-phospho-D-ribosyl)acetamidine + L-Glutamate + 2 H+ + Phosphate | cytosol | 6.3.5.3 | k141_52_21 | -
Phosphoribosylaminoimidazole synthase | ATP + 2-(Formamido)-N1-(5-phospho-D-ribosyl)acetamidine → ADP + 5-amino-1-(5-phospho-D-ribosyl)imidazole + H+ + Phosphate | cytosol | 6.3.3.1 | k141_70_46 or k141_70_57 | -
Phosphoribosylaminoimidazole carboxylase | 5-amino-1-(5-phospho-D-ribosyl)imidazole + ATP + Bicarbonate → 5-phosphoribosyl-5-carboxyaminoimidazole + ADP + H+ + Phosphate | cytosol | 6.3.4.18 | k141_41_3 or k141_70_52 | -
Phosphoribosylaminoimidazole carboxylase (mutase rxn) | 5-amino-1-(5-phospho-D-ribosyl)imidazole-4-carboxylate ⇌ 5-phosphoribosyl-5-carboxyaminoimidazole | cytosol | 5.4.99.18 | k141_41_3 or k141_70_52 | -
Fumarate dependent DHORD | (S)-Dihydroorotate + Fumarate → Orotate + Succinate | cytosol | 1.3.98.1 | k141_40_70 | -
Orotate phosphoribosyltransferase | Orotidine 5'-phosphate + Diphosphate ⇌ Orotate + 5-Phospho-alpha-D-ribose 1-diphosphate | cytosol | 2.4.2.10 | k141_70_122 | -
Glutamine phosphoribosyldiphosphate amidotransferase | L-Glutamine + H2O + 5-Phospho-alpha-D-ribose 1-diphosphate → L-Glutamate + Diphosphate + 5-Phospho-beta-D-ribosylamine | cytosol | 2.4.2.14 | k141_70_56 | -
Phosphoribosylglycinamide synthase | ATP + Glycine + 5-Phospho-beta-D-ribosylamine ⇌ ADP + N1-(5-Phospho-D-ribosyl)glycinamide + H+ + Phosphate | cytosol | 6.3.4.13 | k141_70_46 | -
GAR transformylase-T | ATP + Formate + N1-(5-Phospho-D-ribosyl)glycinamide → ADP + N2-Formyl-N1-(5-phospho-D-ribosyl)glycinamide + H+ + Phosphate | cytosol | 2.1.2.- | k141_70_58 | -
Aspartate carbamoyltransferase | L-Aspartate + Carbamoyl phosphate → N-Carbamoyl-L-aspartate + H+ + Phosphate | cytosol | 2.1.3.2 | k141_40_67 or k141_70_51 or (k141_40_67 and k141_40_68) | -
Dihydroorotase | (S)-Dihydroorotate + H2O ⇌ N-Carbamoyl-L-aspartate + H+ | cytosol | 3.5.2.3 | k141_40_67 or k141_40_68 | -
CTP synthase (glutamine) | ATP + L-Glutamine + H2O + UTP → ADP + CTP + L-Glutamate + 2 H+ + Phosphate | cytosol | 6.3.4.2 | k141_66_6 | -
Dihydoorotic acid dehydrogenase (quinone8) | (S)-Dihydroorotate + Ubiquinone-8 → Orotate + Ubiquinol-8 | cytosol | - | k141_40_70 or k141_70_68 or (k141_40_70 and k141_70_68) | -
Dihydroorotic acid (menaquinone-8) | (S)-Dihydroorotate + Menaquinone 8 → Menaquinol 8 + Orotate | cytosol | - | k141_40_70 or (k141_40_70 and k141_70_68) | -
Dihydoorotic acid dehydrogenase  irreversible | (S)-Dihydroorotate + O2 → Hydrogen peroxide + Orotate | cytosol | 1.3.99.11 | k141_40_70 or (k141_40_69 and k141_40_70) | -
IMP dehydrogenase | H2O + IMP + NAD+ → H+ + NADH + Xanthosine 5'-phosphate | cytosol | 1.1.1.205 | k141_56_22 | -
GMP synthase | ATP + Ammonium + Xanthosine 5'-phosphate → AMP + GMP + 2 H+ + Diphosphate | cytosol | 6.3.5.2 | k141_68_16 | -
Guanylate kinase  GMPdATP | DATP + GMP ⇌ DADP + GDP | cytosol | 2.7.4.8 | k141_40_73 | -
GMP synthase | ATP + L-Glutamine + H2O + Xanthosine 5'-phosphate → AMP + L-Glutamate + GMP + 2 H+ + Diphosphate | cytosol | 6.3.5.2 | k141_68_16 | -
Orotidine-5'-phosphate decarboxylase | H+ + Orotidine 5'-phosphate → CO2 + UMP | cytosol | 4.1.1.23 | k141_40_71 | -
Phosphoribosylaminoimidazolesuccinocarboxamide synthase | 5-amino-1-(5-phospho-D-ribosyl)imidazole-4-carboxylate + L-Aspartate + ATP → (S)-2-[5-Amino-1-(5-phospho-D-ribosyl)imidazole-4-carboxamido]succinate + ADP + H+ + Phosphate | cytosol | 6.3.2.6 | k141_70_3 | -
YUMP synthetase | Alpha-D-Ribose 5-phosphate + Uracil ⇌ H2O + Pseudouridine 5 phosphate | cytosol | - | k141_22_23 or k141_56_29 or (k141_19_19 and k141_34_79) | -
MNXR70450 | H2O + NAD+ + Uracil ⇌ Barbiturate + H+ + NADH | cytosol | - | - | -

Genes: k141_70_8, k141_70_45, k141_37_25, k141_41_3, k141_70_52, k141_40_67, k141_70_51, k141_40_68, k141_66_6, k141_40_70, k141_70_68, k141_40_69, k141_70_46, k141_70_58, k141_40_73, k141_70_56, k141_68_16, k141_56_22, k141_40_71, k141_70_122, k141_70_57, k141_70_3, k141_52_21, k141_22_23, k141_56_29, k141_19_19, k141_34_79

Subsystem: Purine and Pyrimidine Biosynthesis